Nucleotide metabolism - Brucella sp. BO3
KEGG pathway brub01232
Organism: Brucella sp. BO3 (Prokaryotes > Bacteria > Alphaproteobacteria > Brucella)
Projected from a reference pathway through KEGG orthologs, so not all of it need apply to this organism.
Only part of this genome's gene assignments is listed here.
Class: Pathway map

[Adenine ribonucleotide degradation, AMP => Urate (module M00958, partly present)]
1) AMP => IMP. Reaction R00181.
2) IMP => Inosine. IMP + H2O <=> Inosine + Orthophosphate (R01126, EC 3.1.3.5). Catalysed by 5'/3'-nucleotidase: surE (GRI33_04080).
3) From the substrate of step 1: AMP => Adenosine. AMP + H2O <=> Adenosine + Orthophosphate (R00183, EC 3.1.3.5). Catalysed by 5'/3'-nucleotidase: surE.
4) Adenosine => Inosine. Adenosine + H2O <=> Inosine + Ammonia (R01560, EC 3.5.4.4). Catalysed by purine-nucleoside/S-methyl-5'-thioadenosine phosphorylase / adenosine deaminase: pgeF (GRI33_07375).
5) Inosine <=> Hypoxanthine. Inosine + Orthophosphate <=> Hypoxanthine + alpha-D-Ribose 1-phosphate (R01863, EC 2.4.2.1). Catalysed by purine-nucleoside/S-methyl-5'-thioadenosine phosphorylase / adenosine deaminase: pgeF.
6) Hypoxanthine => Xanthine. Reaction R01768 or R01769.
7) Xanthine => Urate. Reaction R02103 or R02107.

[Guanine ribonucleotide biosynthesis, IMP => GDP,GTP (module M00050, partly present)]
1) IMP => Xanthosine 5'-phosphate. IMP + NAD+ + H2O <=> Xanthosine 5'-phosphate + NADH + H+ (R01130, EC 1.1.1.205). Catalysed by IMP dehydrogenase: guaB (GRI33_15285).
2) Xanthosine 5'-phosphate => GMP. ATP + Xanthosine 5'-phosphate + Ammonia <=> AMP + Diphosphate + GMP (R01230, EC 6.3.5.2). Catalysed by GMP synthase (glutamine-hydrolysing): guaA (GRI33_15245). Alternatively: ATP + Xanthosine 5'-phosphate + L-Glutamine + H2O <=> AMP + Diphosphate + GMP + L-Glutamate (R01231, EC 6.3.5.2). Catalysed by GMP synthase (glutamine-hydrolysing): guaA.
3) GMP <=> GDP. Reaction R00332.
4) GDP <=> GTP. Reaction R00330.

[Guanine ribonucleotide degradation, GMP => Urate (module M00959, partly present)]
1) GMP => Guanosine. GMP + H2O <=> Guanosine + Orthophosphate (R01227, EC 3.1.3.5). Catalysed by 5'/3'-nucleotidase: surE.
2) Guanosine <=> Guanine. Guanosine + Orthophosphate <=> Guanine + alpha-D-Ribose 1-phosphate (R02147, EC 2.4.2.1). Catalysed by purine-nucleoside/S-methyl-5'-thioadenosine phosphorylase / adenosine deaminase: pgeF.
3) Guanine => Xanthine. Guanine + H2O <=> Xanthine + Ammonia (R01676, EC 3.5.4.3). Catalysed by guanine deaminase: guaD (GRI33_01765).
4) Xanthine => Urate. Reaction R02103 or R02107.

[Further reactions]
  ADP => dADP. dADP + Thioredoxin disulfide + H2O <=> Thioredoxin + ADP (R02017, EC 1.17.4.1). Catalysed by ribonucleoside-diphosphate reductase beta chain: nrdF (GRI33_15420).
  GDP => dGDP. dGDP + Thioredoxin disulfide + H2O <=> GDP + Thioredoxin (R02019, EC 1.17.4.1). Catalysed by ribonucleoside-diphosphate reductase beta chain: nrdF.
  CDP => dCDP. dCDP + Thioredoxin disulfide + H2O <=> Thioredoxin + CDP (R02024, EC 1.17.4.1). Catalysed by ribonucleoside-diphosphate reductase beta chain: nrdF.
  UDP <=> dUDP. dUDP + Thioredoxin disulfide + H2O <=> Thioredoxin + UDP (R02018, EC 1.17.4.1). Catalysed by ribonucleoside-diphosphate reductase beta chain: nrdF.
  Adenine <=> AMP. AMP + Diphosphate <=> Adenine + 5-Phospho-alpha-D-ribose 1-diphosphate (R00190, EC 2.4.2.7). Catalysed by adenine phosphoribosyltransferase: GRI33_07430.
  Adenine => Hypoxanthine. Adenine + H2O <=> Hypoxanthine + Ammonia (R01244, EC 3.5.4.2). Catalysed by adenine deaminase: ade (GRI33_14515).
  Hypoxanthine => IMP. IMP + Diphosphate <=> Hypoxanthine + 5-Phospho-alpha-D-ribose 1-diphosphate (R01132, EC 2.4.2.8). Catalysed by hypoxanthine phosphoribosyltransferase: hpt (GRI33_09760).
  dGMP => Deoxyguanosine. dGMP + H2O <=> Deoxyguanosine + Orthophosphate (R01968, EC 3.1.3.5). Catalysed by 5'/3'-nucleotidase: surE.
  Guanine => GMP. GMP + Diphosphate <=> Guanine + 5-Phospho-alpha-D-ribose 1-diphosphate (R01229, EC 2.4.2.8). Catalysed by hypoxanthine phosphoribosyltransferase: hpt.
  UMP => Uridine. UMP + H2O <=> Uridine + Orthophosphate (R00963, EC 3.1.3.5). Catalysed by 5'/3'-nucleotidase: surE.
  CMP => Cytidine. CMP + H2O <=> Cytidine + Orthophosphate (R00511, EC 3.1.3.5). Catalysed by 5'/3'-nucleotidase: surE.
  dUMP => Deoxyuridine. dUMP + H2O <=> Deoxyuridine + Orthophosphate (R02102, EC 3.1.3.5). Catalysed by 5'/3'-nucleotidase: surE.
  dCMP => Deoxycytidine. dCMP + H2O <=> Deoxycytidine + Orthophosphate (R01664, EC 3.1.3.5). Catalysed by 5'/3'-nucleotidase: surE.
  dTMP => Thymidine. dTMP + H2O <=> Thymidine + Orthophosphate (R01569, EC 3.1.3.5). Catalysed by 5'/3'-nucleotidase: surE.
  dTTP => dTMP. dTTP + H2O <=> dTMP + Diphosphate (R11323, EC 3.6.1.9). Catalysed by nucleoside triphosphate diphosphatase: mazG (GRI33_04600).
  Adenosine <=> Adenine. Adenosine + Orthophosphate <=> Adenine + alpha-D-Ribose 1-phosphate (R01561, EC 2.4.2.1). Catalysed by purine-nucleoside/S-methyl-5'-thioadenosine phosphorylase / adenosine deaminase: pgeF.
  Xanthine => Xanthosine 5'-phosphate. Xanthosine 5'-phosphate + Diphosphate <=> Xanthine + 5-Phospho-alpha-D-ribose 1-diphosphate (R02142, EC 2.4.2.8). Catalysed by hypoxanthine phosphoribosyltransferase: hpt.
  Xanthosine 5'-phosphate => Xanthosine. Xanthosine 5'-phosphate + H2O <=> Xanthosine + Orthophosphate (R02719, EC 3.1.3.5). Catalysed by 5'/3'-nucleotidase: surE.
  ATP => AMP. ATP + H2O <=> AMP + Diphosphate (R00087, EC 3.6.1.9). Catalysed by nucleoside triphosphate diphosphatase: mazG.
  GTP => GMP. GTP + H2O <=> GMP + Diphosphate (R00426, EC 3.6.1.9). Catalysed by nucleoside triphosphate diphosphatase: mazG.
  UTP => UMP. UTP + H2O <=> UMP + Diphosphate (R00662, EC 3.6.1.9). Catalysed by nucleoside triphosphate diphosphatase: mazG.
  CTP => CMP. CTP + H2O <=> CMP + Diphosphate (R00515, EC 3.6.1.9). Catalysed by nucleoside triphosphate diphosphatase: mazG.
  XTP => Xanthosine 5'-phosphate. XTP + H2O <=> Xanthosine 5'-phosphate + Diphosphate (R02720, EC 3.6.1.66). Catalysed by XTP/dITP diphosphohydrolase: rdgB (GRI33_00820).
  dITP => 2'-Deoxyinosine 5'-phosphate. dITP + H2O <=> 2'-Deoxyinosine 5'-phosphate + Diphosphate (R03531, EC 3.6.1.66). Catalysed by XTP/dITP diphosphohydrolase: rdgB.
  2'-Deoxyinosine 5'-phosphate => Deoxyinosine. 2'-Deoxyinosine 5'-phosphate + H2O <=> Deoxyinosine + Orthophosphate (R12958, EC 3.1.3.5). Catalysed by 5'/3'-nucleotidase: surE.
  dAMP => Deoxyadenosine. dAMP + H2O <=> Deoxyadenosine + Orthophosphate (R02088, EC 3.1.3.5). Catalysed by 5'/3'-nucleotidase: surE.

[Modules complete in this genome]
  Pyrimidine deoxyribonucleotide biosynthesis, UDP => dTTP (M00938)
